Glycine, serine and threonine metabolism in Latilactobacillus sakei
Subsystem of Lactobacillus sakei strain J54 (Tjmoutinho/Lactobacillus), a genome-scale metabolic model of Latilactobacillus sakei. It holds 11 reactions and 12 genes.
The model file names no subsystems; reactions are grouped by the subsystem or pathway that their identifiers have in BiGG, VMH, KEGG or MetaCyc, so a group may be only a fragment of its pathway.

1. ATP:(R)-glycerate 3-phosphotransferase (rxn01102_c), EC 2.7.1.31
   ATP + Glycerate <-> ADP + H+ + 3-Phosphoglycerate  (cytosol)
   Genes: 1599__SBML_DOTGSBML_DOT__peg_._762

2. L-threonine ammonia-lyase (2-oxobutanoate-forming) (rxn00737_c), EC 4.3.1.19
   L-Threonine -> NH3 + 2-Oxobutyrate  (cytosol)
   Genes: 1599__SBML_DOTGSBML_DOT__peg_._595

3. rxn12191 (rxn12191_c), EC 1.1.1.-, 1.1.1.1
   NADP + Choline <-> NADPH + H+ + Betaine aldehyde  (cytosol)
   Genes: 1599__SBML_DOTGSBML_DOT__peg_._1778 or 1599__SBML_DOTGSBML_DOT__peg_._398 or 1599__SBML_DOTGSBML_DOT__peg_._562 or 1599__SBML_DOTGSBML_DOT__peg_._976

4. choline dehydrogenase (rxn10770_c), EC 1.1.1.1
   NAD + Choline <-> NADH + H+ + Betaine aldehyde  (cytosol)
   Genes: 1599__SBML_DOTGSBML_DOT__peg_._1778 or 1599__SBML_DOTGSBML_DOT__peg_._398 or 1599__SBML_DOTGSBML_DOT__peg_._562 or 1599__SBML_DOTGSBML_DOT__peg_._976

5. L-Threonine:NAD+ oxidoreductase (rxn01068_c), EC 1.1.1.103
   NAD + L-Threonine <-> NADH + H+ + L-2-Amino-acetoacetate  (cytosol)
   Genes: 1599__SBML_DOTGSBML_DOT__peg_._527 or 1599__SBML_DOTGSBML_DOT__peg_._527

6. Acetyl-CoA:glycine C-acetyltransferase (rxn00274_c), EC 2.3.1.29
   Acetyl-CoA + Glycine <-> CoA + L-2-Amino-acetoacetate  (cytosol)
   Genes: 1599__SBML_DOTGSBML_DOT__peg_._526

7. S-Adenosyl-L-methionine:glycine N-methyltransferase (rxn00270_c), EC 2.1.1.156, 2.1.1.162, 2.1.1.20
   S-Adenosyl-homocysteine + H+ + Sarcosine -> S-Adenosyl-L-methionine + Glycine  (cytosol)

8. 5,10-Methylenetetrahydrofolate:glycine hydroxymethyltransferase (rxn00692_c), EC 2.1.2.1
   H2O + Glycine + 5-10-Methylenetetrahydrofolate <-> L-Serine + Tetrahydrofolate  (cytosol)
   Genes: 1599__SBML_DOTGSBML_DOT__peg_._1188

9. L-serine ammonia-lyase (rxn00165_c), EC 4.2.1.13, 4.3.1.17, 4.3.1.19
   L-Serine -> NH3 + Pyruvate  (cytosol)
   Genes: 1599__SBML_DOTGSBML_DOT__peg_._334 and 1599__SBML_DOTGSBML_DOT__peg_._335

10. S-aminomethyldihydrolipoylprotein:(6S)-tetrahydrofolate aminomethyltransferase (ammonia-forming) (rxn06600_c), EC 2.1.2.10
   Tetrahydrofolate + S-Aminomethyldihydrolipoylprotein -> NH3 + 5-10-Methylenetetrahydrofolate + Dihydrolipolprotein  (cytosol)
   Genes: 1599__SBML_DOTGSBML_DOT__peg_._711

11. Trimethylaminoacetate:L-homosysteine S-methyltransferase (rxn02028_c), EC 2.1.1.5
   Homocysteine + BET -> L-Methionine + Dimethylglycine  (cytosol)

Genes: 1599__SBML_DOTGSBML_DOT__peg_._334, 1599__SBML_DOTGSBML_DOT__peg_._335, 1599__SBML_DOTGSBML_DOT__peg_._762, 1599__SBML_DOTGSBML_DOT__peg_._1188, 1599__SBML_DOTGSBML_DOT__peg_._595, 1599__SBML_DOTGSBML_DOT__peg_._1778, 1599__SBML_DOTGSBML_DOT__peg_._398, 1599__SBML_DOTGSBML_DOT__peg_._562, 1599__SBML_DOTGSBML_DOT__peg_._976, 1599__SBML_DOTGSBML_DOT__peg_._711, 1599__SBML_DOTGSBML_DOT__peg_._527, 1599__SBML_DOTGSBML_DOT__peg_._526